AGORA 1.03 Rhodococcus equi NBRC 101255 = C 701: Citric acid cycle
Organism: Rhodococcus equi NBRC 101255 = C 701
23 reactions and 27 genes.

- Citrate ⇌ Isocitrate in the cytosol. Aconitase (EC 4.2.1.3), encoded by g.208134.CDS.2978 and g.208134.CDS.2978 and unknown genes.
- cis-Aconitate + H2O ⇌ Isocitrate in the cytosol. aconitase (half-reaction B, Isocitrate hydro-lyase) (EC 4.2.1.3), encoded by g.208134.CDS.2978 and g.208134.CDS.2978.
- Isocitrate → glyoxylate + Succinate in the cytosol. Isocitrate lyase (EC 4.1.3.1), encoded by g.208134.CDS.3457.
- FAD + Succinate ⇌ FADH2 + Fumarate in the cytosol. succinate dehydrogenase (EC 1.3.5.1), encoded by g.208134.CDS.3018 or g.208134.CDS.3133 or ((g.208134.CDS.2319 or g.208134.CDS.3355) and (g.208134.CDS.2458 or g.208134.CDS.3760) and unknown gene) or (g.208134.CDS.4747 or g.208134.CDS.1525).
- Fumarate + Menaquinol 8 → Menaquinone 8 + Succinate in the cytosol. fumarate reductase, encoded by (g.208134.CDS.3355 or g.208134.CDS.2319) or ((g.208134.CDS.4747 or g.208134.CDS.1525) and unknown gene and g.208134.CDS.3018 and unknown genes and g.208134.CDS.3133) or ((g.208134.CDS.3355 or g.208134.CDS.2319) and (g.208134.CDS.3760 or g.208134.CDS.2458)).
- (S)-malate(2-) + Menaquinone 8 → Menaquinol 8 + Oxaloacetate in the cytosol. Malate dehydrogenase (menaquinone 8 as acceptor), encoded by g.208134.CDS.4466 or g.208134.CDS.1253.
- (S)-malate(2-) + NAD+ ⇌ H+ + NADH + Oxaloacetate in the cytosol. Malate Dehydrogenase (EC 1.1.1.299, 1.1.1.37), encoded by g.208134.CDS.2607 or g.208134.CDS.2607.
- ITP(3-) + Oxaloacetate → CO2 + IDP(3-) + Phosphoenolpyruvate in the cytosol. ITP oxaloacetate carboxy lyase adding ITP phosphoenolpyruvate forming, irreversible, encoded by g.208134.CDS.2959.
- Citrate + CoA + H+ ⇌ Acetyl-CoA + H2O + Oxaloacetate in the cytosol. Oxaloacetate synthase, reversible, encoded by (g.208134.CDS.1878 or g.208134.CDS.1057) or (g.208134.CDS.71 or g.208134.CDS.4686).
- Ubiquinone-8 + Succinate → Fumarate + Ubiquinol-8 in the cytosol. succinate dehydrogenase (irreversible), encoded by (g.208134.CDS.3355 or g.208134.CDS.2319) or (unknown gene and g.208134.CDS.3133 and unknown gene and (g.208134.CDS.1525 or g.208134.CDS.4747) and unknown gene and g.208134.CDS.3018) or ((g.208134.CDS.2458 or g.208134.CDS.3760) and (g.208134.CDS.2319 or g.208134.CDS.3355)).
- 2-Demethylmenaquinol 8 + Fumarate → 2-Demethylmenaquinone 8 + Succinate in the cytosol. fumarate reductase (EC 1.3.99.1), encoded by (g.208134.CDS.2319 or g.208134.CDS.3355) or (unknown gene and (g.208134.CDS.4747 or g.208134.CDS.1525) and g.208134.CDS.3018 and unknown gene and g.208134.CDS.3133 and unknown gene) or ((g.208134.CDS.3760 or g.208134.CDS.2458) and (g.208134.CDS.3355 or g.208134.CDS.2319)).
- ATP + CoA + Succinate ⇌ ADP + phosphate + Succinyl-CoA in the cytosol. succinyl-CoA synthetase (ADP-forming) (EC 6.2.1.5), encoded by g.208134.CDS.1585 and g.208134.CDS.1711.
- dihydrolipoamide + Succinyl-CoA → S-Succinyldihydrolipoamide + CoA in the cytosol. succinyl-CoA:enzyme N6-(dihydrolipoyl)lysine S-succinyltransferase, irreversible, encoded by g.208134.CDS.1784.
- 3-Carboxy-1-hydroxypropyl-ThPP + lipoamide ⇌ S-Succinyldihydrolipoamide + Thiamine diphosphate in the cytosol. 3-Carboxy-1-hydroxypropyl-ThPP:lipoamide, encoded by g.208134.CDS.1784.
- 2-Oxoglutarate + H+ + Thiamine diphosphate → 3-Carboxy-1-hydroxypropyl-ThPP + CO2 in the cytosol. 2-oxoglutarate dehydrogenase, encoded by g.208134.CDS.1784.
- Fumarate + Ubiquinol-8 → Ubiquinone-8 + Succinate in the cytosol. fumarate reductase, no gene assigned.
- Fumarate + H2O ⇌ (S)-malate(2-) in the cytosol. Fumarase (EC 4.2.1.2), encoded by g.208134.CDS.1697 or g.208134.CDS.1562.
- FAD + (S)-malate(2-) → FADH2 + Oxaloacetate in the cytosol. (S)-Malate:FAD oxidoreductase, irreversible, encoded by g.208134.CDS.1253 or g.208134.CDS.4466.
- (S)-malate(2-) + Ubiquinone-8 → Oxaloacetate + Ubiquinol-8 in the cytosol. Malate dehydrogenase (ubiquinone 8 as acceptor), encoded by g.208134.CDS.1253 or g.208134.CDS.4466.
- Citrate ⇌ cis-Aconitate + H2O in the cytosol. aconitase (half-reaction A, Citrate hydro-lyase) (EC 4.2.1.3), encoded by g.208134.CDS.2978 and g.208134.CDS.2978.
- Citrate → acetate + Oxaloacetate in the cytosol. Citrate Lyase (EC 4.1.3.6), encoded by g.208134.CDS.1948 or g.208134.CDS.4352 or g.208134.CDS.4450.
- ATP + Bicarbonate + pyruvate → ADP + H+ + Oxaloacetate + phosphate in the cytosol. pyruvate carboxylase (EC 6.4.1.1), encoded by g.208134.CDS.3984.
- FADH2 + Ubiquinone-8 ⇌ FAD + Ubiquinol-8 in the cytosol. succinate dehyrdogenase, encoded by ((g.208134.CDS.2319 or g.208134.CDS.3355) and (g.208134.CDS.2458 or g.208134.CDS.3760)) or g.208134.CDS.3018 or g.208134.CDS.3133.

Genes: g.208134.CDS.1784, g.208134.CDS.2978, g.208134.CDS.1948, g.208134.CDS.4352, g.208134.CDS.4450, g.208134.CDS.3355, g.208134.CDS.2319, g.208134.CDS.4747, g.208134.CDS.1525, g.208134.CDS.3018, g.208134.CDS.3133, g.208134.CDS.3760, g.208134.CDS.2458, g.208134.CDS.1697, g.208134.CDS.1562, g.208134.CDS.3457, g.208134.CDS.1253, g.208134.CDS.4466, g.208134.CDS.2607, g.208134.CDS.2959, g.208134.CDS.1878, g.208134.CDS.1057, g.208134.CDS.71, g.208134.CDS.4686, g.208134.CDS.3984, g.208134.CDS.1585, g.208134.CDS.1711